Fructose and mannose metabolism in Bdellovibrio bacteriovorus HD100
Subsystem of AGORA2 Bdellovibrio bacteriovorus HD100, a genome-scale metabolic model of Bdellovibrio bacteriovorus HD100, version 2.01. It holds 5 reactions and 3 genes.

1. Mannose-1-Phosphate Guanylyltransferase (GDP), EC 2.7.7.22
   GDP + H+ + D-Mannose 1-phosphate -> GDP-alpha-D-mannose(2-) + phosphate  (cytosol)
   Genes: BD_RS13465

2. Phosphomannomutase, EC 5.4.2.8
   D-Mannose 1-phosphate <-> D-Mannose 6-phosphate  (cytosol)
   Genes: BD_RS00070

3. Mannose-6-Phosphate Isomerase, EC 5.3.1.8
   D-Mannose 6-phosphate <-> D-Fructose 6-phosphate  (cytosol)
   Genes: BD_RS13465 or BD_RS13370

4. D-Sorbitol Dehydrogenase (D-Fructose Producing), EC 1.1.1.14, 1.1.1.15
   NAD+ + D-glucitol -> D-Fructose + H+ + NADH  (cytosol)

5. Hexokinase (D-Fructose:ATP), EC 2.7.1.1, 2.7.1.4
   ATP + D-Fructose -> ADP + D-Fructose 6-phosphate + H+  (cytosol)

Genes: BD_RS13465, BD_RS13370, BD_RS00070